A KEGG organism pathway
Organism: Haemophilus influenzae 723 (Prokaryotes > Bacteria > other Gammaproteobacteria > Haemophilus) (part 2 of 2)
The steps and any description are KEGG's general ones. This genome's genes are matched to them by orthology.

Further reactions:
- L-Methionine <=> S-Adenosyl-L-methionine. Orthophosphate + Diphosphate + S-Adenosyl-L-methionine <=> ATP + L-Methionine + H2O (R00177, EC 2.5.1.6). Catalysed by S-adenosylmethionine synthetase: metK (NTHI723_00473).
- (S)-Malate <=> Oxaloacetate. (S)-Malate + NAD+ <=> Oxaloacetate + NADH + H+ (R00342, EC 1.1.1.37). Catalysed by malate dehydrogenase: mdh (NTHI723_00437).
- dTDP-glucose <=> dTDP-4-oxo-6-deoxy-D-glucose. dTDP-glucose <=> dTDP-4-oxo-6-deoxy-D-glucose + H2O (R06513, EC 4.2.1.46). Catalysed by dTDP-glucose 4,6-dehydratase: rffG (NTHI723_00742).
- L-Arogenate <=> L-Phenylalanine. L-Arogenate <=> L-Phenylalanine + H2O + CO2 (R00691, EC 4.2.1.51). Catalysed by chorismate mutase / prephenate dehydratase: pheA.
- trans,trans-Farnesyl diphosphate <=> di-trans,poly-cis-Undecaprenyl diphosphate. trans,trans-Farnesyl diphosphate + 8 Isopentenyl diphosphate <=> di-trans,poly-cis-Undecaprenyl diphosphate + 8 Diphosphate (R06447, EC 2.5.1.31). Catalysed by undecaprenyl diphosphate synthase: uppS (NTHI723_00696).
- trans,trans-Farnesyl diphosphate <=> all-trans-Octaprenyl diphosphate. trans,trans-Farnesyl diphosphate + 5 Isopentenyl diphosphate <=> all-trans-Octaprenyl diphosphate + 5 Diphosphate (R09248, EC 2.5.1.90). Catalysed by octaprenyl-diphosphate synthase: ispB (NTHI723_00735).
- Acyl-carrier protein + Malonyl-CoA <=> Malonyl-[acyl-carrier protein]. Malonyl-CoA + Acyl-carrier protein <=> CoA + Malonyl-[acyl-carrier protein] (R01626, EC 2.3.1.39). Catalysed by [acyl-carrier-protein] S-malonyltransferase: fabD (NTHI723_01547).
- Acetyl-CoA <=> Malonyl-CoA. ATP + Acetyl-CoA + HCO3- <=> ADP + Orthophosphate + Malonyl-CoA (R00742, EC 6.4.1.2). Catalysed by acetyl-CoA carboxylase, biotin carboxylase subunit: accC (NTHI723_00641); acetyl-CoA carboxylase carboxyl transferase subunit alpha: accA (NTHI723_01281); acetyl-CoA carboxylase carboxyl transferase subunit beta: accD (NTHI723_00304); acetyl-CoA carboxylase biotin carboxyl carrier protein: accB (NTHI723_00642).
- Malonyl-CoA <=> Dodecanoyl-[acyl-carrier protein]. Malonyl-CoA + Acetyl-CoA <=> Dodecanoyl-[acyl-carrier protein] (R11671). Catalysed by 3-oxoacyl-[acyl-carrier protein] reductase: fabG (NTHI723_01548); enoyl-[acyl-carrier protein] reductase I: fabI (NTHI723_01734); [acyl-carrier-protein] S-malonyltransferase: fabD.
- L-Aspartate <=> Oxaloacetate. L-Aspartate + 2-Oxoglutarate <=> Oxaloacetate + L-Glutamate (R00355, EC 2.6.1.1). Catalysed by aspartate aminotransferase: aspC.
- Oxaloacetate <=> Phosphoenolpyruvate. ATP + Oxaloacetate <=> ADP + Phosphoenolpyruvate + CO2 (R00341, EC 4.1.1.49). Catalysed by phosphoenolpyruvate carboxykinase (ATP): pckA (NTHI723_00799).
- Pyruvate <=> Phosphoenolpyruvate. ATP + Pyruvate <=> ADP + Phosphoenolpyruvate (R00200, EC 2.7.1.40). Catalysed by pyruvate kinase: pykA (NTHI723_01812).
- Pyruvate <=> Acetyl-CoA. Pyruvate + CoA + NAD+ <=> Acetyl-CoA + CO2 + NADH + H+ (R00209, EC 1.2.1.104). Catalysed by pyruvate dehydrogenase E1 component: aceE (NTHI723_00329); dihydrolipoyl dehydrogenase: lpdA; pyruvate dehydrogenase E2 component (dihydrolipoyllysine-residue acetyltransferase): aceF (NTHI723_00330).
- L-Tyrosine <=> 3-(4-Hydroxyphenyl)pyruvate. L-Tyrosine + 2-Oxoglutarate <=> 3-(4-Hydroxyphenyl)pyruvate + L-Glutamate (R00734, EC 2.6.1.1, 2.6.1.9). Catalysed by aspartate aminotransferase: aspC; histidinol-phosphate aminotransferase: hisC2, hisC.
- Dimethylallyl diphosphate <=> tRNA containing 6-isopentenyladenosine. Dimethylallyl diphosphate + tRNA adenine <=> Diphosphate + tRNA containing 6-isopentenyladenosine (R01122, EC 2.5.1.75). Catalysed by tRNA dimethylallyltransferase: miaA (NTHI723_01647).
- Dimethylallyl diphosphate <=> 1-Hydroxy-2-methyl-2-butenyl 4-diphosphate. Dimethylallyl diphosphate + 2 Oxidized ferredoxin + H2O <=> 1-Hydroxy-2-methyl-2-butenyl 4-diphosphate + 2 Reduced ferredoxin + 2 H+ (R08210, EC 1.17.7.4). Catalysed by 4-hydroxy-3-methylbut-2-en-1-yl diphosphate reductase: ispH.
- Menaquinone <=> Menaquinol. Menaquinone + H+ + NADH <=> Menaquinol + NAD+ (R02964, EC 1.6.5.2). Catalysed by NAD(P)H dehydrogenase (quinone): kefF (NTHI723_00031).
- Phylloquinol <=> Phylloquinone. Phylloquinone + NADH + H+ <=> Phylloquinol + NAD+ (R03816, EC 1.6.5.2). Catalysed by NAD(P)H dehydrogenase (quinone): kefF.
- L-Valine <=> 3-Methyl-2-oxobutanoic acid. L-Valine + Pyruvate <=> 3-Methyl-2-oxobutanoic acid + L-Alanine (R01215, EC 2.6.1.66). Catalysed by alanine-synthesizing transaminase: NTHI723_01408.
- 2-Oxoglutarate <=> Succinyl-CoA. 2-Oxoglutarate + CoA + NAD+ <=> Succinyl-CoA + CO2 + NADH + H+ (R08549, EC 1.2.1.105). Catalysed by 2-oxoglutarate dehydrogenase E1 component: sucA (NTHI723_00357); dihydrolipoyl dehydrogenase: lpdA; 2-oxoglutarate dehydrogenase E2 component (dihydrolipoamide succinyltransferase): sucB (NTHI723_00356).
- L-Glutamate <=> L-Glutamyl 5-phosphate. ATP + L-Glutamate <=> ADP + L-Glutamyl 5-phosphate (R00239, EC 2.7.2.11). Catalysed by glutamate 5-kinase: proB (NTHI723_00715).
- L-Glutamate + L-Aspartate 4-semialdehyde <=> 2-Oxoglutarate + L-2,4-Diaminobutanoate (R06977, EC 2.6.1.76). Catalysed by diaminobutyrate-2-oxoglutarate transaminase: dat (NTHI723_00663).
- Links L-2,4-Diaminobutanoate and 1,3-Diaminopropane. L-2,4-Diaminobutanoate <=> 1,3-Diaminopropane + CO2 (R07650, EC 4.1.1.86). Catalysed by L-2,4-diaminobutyrate decarboxylase: ddc (NTHI723_00666).
- Heme <=> Biliverdin-IX-delta. Heme + 3 Reduced acceptor + 3 Oxygen <=> Biliverdin-IX-delta + CO + Fe2+ + 3 Acceptor + 3 H2O (R11816, EC 1.14.99.58). Catalysed by heme oxygenase (biliverdin-IX-beta and delta-forming): NTHI723_00755.
- 3-Phospho-D-glycerate <=> 3-Phospho-D-glyceroyl phosphate. ATP + 3-Phospho-D-glycerate <=> ADP + 3-Phospho-D-glyceroyl phosphate (R01512, EC 2.7.2.3). Catalysed by phosphoglycerate kinase: pgk (NTHI723_01169).
- 3-Phospho-D-glycerate <=> 3-Phosphonooxypyruvate. 3-Phospho-D-glycerate + NAD+ <=> 3-Phosphonooxypyruvate + NADH + H+ (R01513, EC 1.1.1.95). Catalysed by D-3-phosphoglycerate dehydrogenase / 2-oxoglutarate reductase: serA (NTHI723_01223).
- L-Serine <=> Pyruvate. L-Serine <=> Pyruvate + Ammonia (R00220, EC 4.3.1.17, 4.3.1.19). Catalysed by L-serine dehydratase: sdaA (NTHI723_01406); threonine dehydratase: ilvA (NTHI723_00923).
- L-Serine <=> O-Phospho-L-serine. O-Phospho-L-serine + H2O <=> L-Serine + Orthophosphate (R00582, EC 3.1.3.3). Catalysed by phosphoserine phosphatase: serB (NTHI723_00602).
- O-Phospho-L-serine <=> 3-Phosphonooxypyruvate. O-Phospho-L-serine + 2-Oxoglutarate <=> 3-Phosphonooxypyruvate + L-Glutamate (R04173, EC 2.6.1.52). Catalysed by phosphoserine aminotransferase: serC (NTHI723_00478).
- L-Cystathionine <=> L-Homocysteine. L-Cystathionine + H2O <=> L-Homocysteine + Ammonia + Pyruvate (R01286, EC 4.4.1.13). Catalysed by cysteine-S-conjugate beta-lyase: metC (NTHI723_01581); cysteine-S-conjugate beta-lyase: patB (NTHI723_00531).
- L-Homocysteine <=> L-Methionine. 5-Methyltetrahydrofolate + L-Homocysteine <=> Tetrahydrofolate + L-Methionine (R00946, EC 2.1.1.13). Catalysed by 5-methyltetrahydrofolate--homocysteine methyltransferase: metH (NTHI723_00595).
- 2-(2'-Methylthio)ethylmalic acid <=> 3-(2'-Methylthio)ethylmalic acid (R08620, EC 4.2.1.170). Catalysed by 3-isopropylmalate/(R)-2-methylmalate dehydratase large subunit: leuC.
- 2-Oxo-5-methylthiopentanoic acid <=> Homomethionine. 2-Oxo-5-methylthiopentanoic acid + L-Amino acid <=> Homomethionine + 2-Oxo acid (R08622, EC 2.6.1.-). Catalysed by branched-chain amino acid aminotransferase: ilvE.
- L-Homocysteine <=> L-Methionine. 5-Methyltetrahydropteroyltri-L-glutamate + L-Homocysteine <=> Tetrahydropteroyltri-L-glutamate + L-Methionine (R04405, EC 2.1.1.14). Catalysed by 5-methyltetrahydropteroyltriglutamate--homocysteine methyltransferase: metE (NTHI723_01764).
- D-Glycerate <=> 2-Phospho-D-glycerate. D-Glycerate + ATP <=> 2-Phospho-D-glycerate + ADP (R08572, EC 2.7.1.165). Catalysed by glycerate 2-kinase: glxK (NTHI723_01621).
- 2-Phospho-D-glycerate <=> Phosphoenolpyruvate. 2-Phospho-D-glycerate <=> Phosphoenolpyruvate + H2O (R00658, EC 4.2.1.11). Catalysed by enolase 1/2/3: eno (NTHI723_00681).
- 2-Phospho-D-glycerate <=> 3-Phospho-D-glycerate (R01518, EC 5.4.2.11). Catalysed by 2,3-bisphosphoglycerate-dependent phosphoglycerate mutase: gpmA (NTHI723_00855).
- Ammonia <=> Carbamoyl phosphate. ATP + Ammonia + HCO3- <=> ADP + Carbamoyl phosphate + H2O (R00150, EC 2.7.2.2). Catalysed by carbamate kinase: arcC1 (NTHI723_01088).
- L-Proline <=> (S)-1-Pyrroline-5-carboxylate. L-Proline + NAD+ <=> (S)-1-Pyrroline-5-carboxylate + NADH + H+ (R01248, EC 1.5.1.2). Catalysed by pyrroline-5-carboxylate reductase: proC (NTHI723_01377).
- L-Proline <=> (S)-1-Pyrroline-5-carboxylate. L-Proline + NADP+ <=> (S)-1-Pyrroline-5-carboxylate + NADPH + H+ (R01251, EC 1.5.1.2). Catalysed by pyrroline-5-carboxylate reductase: proC.
- ATP + Glycerol <=> ADP + sn-Glycerol 3-phosphate (R00847, EC 2.7.1.30). Catalysed by glycerol kinase: glpK (NTHI723_01013).
- CDP-diacylglycerol <=> Phosphatidylserine. CDP-diacylglycerol + L-Serine <=> CMP + Phosphatidylserine (R01800, EC 2.7.8.8). Catalysed by CDP-diacylglycerol---serine O-phosphatidyltransferase: pssA (NTHI723_01264).
- Phosphatidylserine <=> Phosphatidylethanolamine. Phosphatidylserine <=> Phosphatidylethanolamine + CO2 (R02055, EC 4.1.1.65). Catalysed by phosphatidylserine decarboxylase: psd (NTHI723_01543).
- Phosphatidate <=> CDP-diacylglycerol. CTP + Phosphatidate <=> Diphosphate + CDP-diacylglycerol (R01799, EC 2.7.7.41). Catalysed by phosphatidate cytidylyltransferase: cdsA (NTHI723_00697).
- Phosphatidate <=> 1-Acyl-sn-glycerol 3-phosphate. Phosphatidate + CoA <=> 1-Acyl-sn-glycerol 3-phosphate + Acyl-CoA (R02241, EC 2.3.1.51). Catalysed by 1-acyl-sn-glycerol-3-phosphate acyltransferase: plsC (NTHI723_00929).
- 1,2-Diacyl-sn-glycerol <=> Phosphatidate. ATP + 1,2-Diacyl-sn-glycerol <=> ADP + Phosphatidate (R02240, EC 2.7.1.107). Catalysed by diacylglycerol kinase (ATP): dgkA (NTHI723_01351).
- ADP <=> ATP. ATP + NDP <=> ADP + Nucleoside triphosphate (R00331, EC 2.7.4.6). Catalysed by nucleoside-diphosphate kinase: ndk (NTHI723_00740).
- L-Glutamate 5-semialdehyde <=> L-Glutamyl 5-phosphate. L-Glutamate 5-semialdehyde + Orthophosphate + NADP+ <=> L-Glutamyl 5-phosphate + NADPH + H+ (R03313, EC 1.2.1.41). Catalysed by glutamate-5-semialdehyde dehydrogenase: proA (NTHI723_00324).
- sn-Glycerol 3-phosphate <=> Glycerone phosphate. sn-Glycerol 3-phosphate + NAD+ <=> Glycerone phosphate + NADH + H+ (R00842, EC 1.1.1.94). Catalysed by glycerol-3-phosphate dehydrogenase (NAD(P)+): gpsA (NTHI723_00965).
- sn-Glycerol 3-phosphate <=> Glycerone phosphate. sn-Glycerol 3-phosphate + NADP+ <=> Glycerone phosphate + NADPH + H+ (R00844, EC 1.1.1.94). Catalysed by glycerol-3-phosphate dehydrogenase (NAD(P)+): gpsA.
- sn-Glycerol 3-phosphate <=> Glycerone phosphate. sn-Glycerol 3-phosphate + FAD <=> Glycerone phosphate + FADH2 (R00848, EC 1.1.5.3). Catalysed by glycerol-3-phosphate dehydrogenase: glpA (NTHI723_01017); glycerol-3-phosphate dehydrogenase subunit B: glpB (NTHI723_01018); glycerol-3-phosphate dehydrogenase subunit C: glpC (NTHI723_01019).
- sn-Glycerol 3-phosphate <=> 1-Acyl-sn-glycerol 3-phosphate. sn-Glycerol 3-phosphate + Acyl-CoA <=> 1-Acyl-sn-glycerol 3-phosphate + CoA (R00851, EC 2.3.1.15). Catalysed by glycerol-3-phosphate O-acyltransferase: plsB (NTHI723_00916).
- sn-Glycerol 3-phosphate <=> 1-Acyl-sn-glycerol 3-phosphate. Acyl phosphate + sn-Glycerol 3-phosphate <=> 1-Acyl-sn-glycerol 3-phosphate + Orthophosphate (R12241, EC 2.3.1.275). Catalysed by acyl phosphate:glycerol-3-phosphate acyltransferase: plsY (NTHI723_01431).
- D-Ribulose 5-phosphate <=> D-Xylulose 5-phosphate (R01529, EC 5.1.3.1). Catalysed by ribulose-phosphate 3-epimerase: rpe (NTHI723_01128).
- D-Fructose 6-phosphate <=> D-Fructose 1,6-bisphosphate. ATP + D-Fructose 6-phosphate <=> ADP + D-Fructose 1,6-bisphosphate (R00756, EC 2.7.1.11). Catalysed by 6-phosphofructokinase 1: pfkA (NTHI723_00632).
- D-Fructose 1,6-bisphosphate <=> Glycerone phosphate + D-Glyceraldehyde 3-phosphate (R01068, EC 4.1.2.13). Catalysed by fructose-bisphosphate aldolase, class II: fbaA (NTHI723_01170).
- D-Glyceraldehyde 3-phosphate <=> Glycerone phosphate (R01015, EC 5.3.1.1). Catalysed by triosephosphate isomerase (TIM): tpiA (NTHI723_01024).
- D-Glyceraldehyde 3-phosphate <=> 3-Phospho-D-glyceroyl phosphate. D-Glyceraldehyde 3-phosphate + Orthophosphate + NAD+ <=> 3-Phospho-D-glyceroyl phosphate + NADH + H+ (R01061, EC 1.2.1.12). Catalysed by glyceraldehyde 3-phosphate dehydrogenase (phosphorylating): gapA (NTHI723_01717).
- D-Glyceraldehyde 3-phosphate + D-Fructose 6-phosphate <=> D-Erythrose 4-phosphate + D-Xylulose 5-phosphate. D-Fructose 6-phosphate + D-Glyceraldehyde 3-phosphate <=> D-Erythrose 4-phosphate + D-Xylulose 5-phosphate (R01067, EC 2.2.1.1). Catalysed by transketolase: tktA (NTHI723_00603).
- D-Glyceraldehyde 3-phosphate + Sedoheptulose 7-phosphate <=> D-Xylulose 5-phosphate + D-Ribose 5-phosphate. Sedoheptulose 7-phosphate + D-Glyceraldehyde 3-phosphate <=> D-Ribose 5-phosphate + D-Xylulose 5-phosphate (R01641, EC 2.2.1.1). Catalysed by transketolase: tktA.
- D-Ribose 5-phosphate <=> 5-Phospho-alpha-D-ribose 1-diphosphate. ATP + D-Ribose 5-phosphate <=> AMP + 5-Phospho-alpha-D-ribose 1-diphosphate (R01049, EC 2.7.6.1). Catalysed by ribose-phosphate pyrophosphokinase: prs (NTHI723_00388).
- D-Ribose 5-phosphate <=> D-Ribulose 5-phosphate (R01056, EC 5.3.1.6). Catalysed by ribose 5-phosphate isomerase A: rpiA (NTHI723_01224).
- D-Glyceraldehyde 3-phosphate + Sedoheptulose 7-phosphate <=> D-Erythrose 4-phosphate + D-Fructose 6-phosphate. Sedoheptulose 7-phosphate + D-Glyceraldehyde 3-phosphate <=> D-Erythrose 4-phosphate + D-Fructose 6-phosphate (R08575, EC 2.2.1.2). Catalysed by transaldolase: talB (NTHI723_00517).
- D-Fructose 6-phosphate <=> D-Fructose 1,6-bisphosphate. D-Fructose 1,6-bisphosphate + H2O <=> D-Fructose 6-phosphate + Orthophosphate (R00762, EC 3.1.3.11). Catalysed by fructose-1,6-bisphosphatase II: glpX (NTHI723_01035); fructose-1,6-bisphosphatase I: fbp (NTHI723_00428).
- 2-Oxoadipate <=> Glutaryl-CoA. 2-Oxoadipate + CoA + NAD+ <=> Glutaryl-CoA + CO2 + NADH + H+ (R01933, EC 1.2.1.-). Catalysed by dihydrolipoyl dehydrogenase: lpdA; 2-oxoglutarate dehydrogenase E2 component (dihydrolipoamide succinyltransferase): sucB.
- Indole <=> L-Tryptophan. L-Serine + Indole <=> L-Tryptophan + H2O (R00674, EC 4.2.1.20). Catalysed by tryptophan synthase alpha chain: trpA; tryptophan synthase beta chain: trpB.
- Prephenate <=> 3-(4-Hydroxyphenyl)pyruvate. Prephenate + NAD+ <=> 3-(4-Hydroxyphenyl)pyruvate + CO2 + NADH + H+ (R01728, EC 1.3.1.12). Catalysed by chorismate mutase / prephenate dehydrogenase: tyrA.
- (S)-Malate <=> Fumarate. (S)-Malate <=> Fumarate + H2O (R01082, EC 4.2.1.2). Catalysed by fumarate hydratase, class II: fumC (NTHI723_00176).
- alpha-D-Glucose 6-phosphate <=> beta-D-Glucose 6-phosphate (R02739, EC 5.1.3.15, 5.3.1.9). Catalysed by glucose-6-phosphate 1-epimerase: yeaD (NTHI723_00076); glucose-6-phosphate isomerase: pgi (NTHI723_01809).
- beta-D-Glucose 6-phosphate <=> D-Glucono-1,5-lactone 6-phosphate. beta-D-Glucose 6-phosphate + NADP+ <=> D-Glucono-1,5-lactone 6-phosphate + NADPH + H+ (R02736, EC 1.1.1.363, 1.1.1.49). Catalysed by glucose-6-phosphate 1-dehydrogenase: zwf (NTHI723_01138).
- D-Glucono-1,5-lactone 6-phosphate <=> 6-Phospho-D-gluconate. D-Glucono-1,5-lactone 6-phosphate + H2O <=> 6-Phospho-D-gluconate (R02035, EC 3.1.1.31). Catalysed by 6-phosphogluconolactonase: pgl (NTHI723_01139).
- 6-Phospho-D-gluconate <=> D-Ribulose 5-phosphate. 6-Phospho-D-gluconate + NADP+ <=> D-Ribulose 5-phosphate + CO2 + NADPH + H+ (R01528, EC 1.1.1.44). Catalysed by 6-phosphogluconate dehydrogenase: yqjI (NTHI723_01141).
- 6-Phospho-D-gluconate <=> D-Ribulose 5-phosphate. 6-Phospho-D-gluconate + NAD+ <=> D-Ribulose 5-phosphate + CO2 + NADH + H+ (R10221, EC 1.1.1.343). Catalysed by 6-phosphogluconate dehydrogenase: yqjI.
- beta-D-Glucose 6-phosphate <=> D-Glucono-1,5-lactone 6-phosphate. beta-D-Glucose 6-phosphate + NAD+ <=> D-Glucono-1,5-lactone 6-phosphate + NADH + H+ (R10907, EC 1.1.1.363). Catalysed by glucose-6-phosphate 1-dehydrogenase: zwf.
- alpha-D-Glucose 6-phosphate <=> beta-D-Fructose 6-phosphate (R02740, EC 5.3.1.9). Catalysed by glucose-6-phosphate isomerase: pgi.
- alpha-D-Glucose 6-phosphate <=> D-Fructose 6-phosphate (R13199, EC 5.3.1.9). Catalysed by glucose-6-phosphate isomerase: pgi.
- D-Glucose 6-phosphate <=> D-Fructose 6-phosphate (R00771, EC 5.3.1.9). Catalysed by glucose-6-phosphate isomerase: pgi.
- 1D-myo-Inositol 3-phosphate <=> myo-Inositol. 1D-myo-Inositol 3-phosphate + H2O <=> myo-Inositol + Orthophosphate (R01187, EC 3.1.3.25). Catalysed by myo-inositol-1(or 4)-monophosphatase: suhB (NTHI723_00676).
- Starch <=> D-Glucose 1-phosphate. Starch + Orthophosphate <=> Amylose + D-Glucose 1-phosphate (R02111, EC 2.4.1.1). Catalysed by glycogen phosphorylase: malP (NTHI723_00219); 4-alpha-glucanotransferase: malQ (NTHI723_00224).
- L-Homoserine <=> O-Succinyl-L-homoserine. Succinyl-CoA + L-Homoserine <=> CoA + O-Succinyl-L-homoserine (R01777, EC 2.3.1.46). Catalysed by homoserine O-acetyltransferase/O-succinyltransferase: metX (NTHI723_00301).
- O-Succinyl-L-homoserine <=> Succinate + L-Cystathionine. O-Succinyl-L-homoserine + L-Cysteine <=> L-Cystathionine + Succinate (R03260, EC 2.5.1.48). Catalysed by cystathionine gamma-synthase: metI_2 (NTHI723_01630).
- Succinate <=> Succinyl-CoA. ATP + Succinate + CoA <=> ADP + Orthophosphate + Succinyl-CoA (R00405, EC 6.2.1.5). Catalysed by succinyl-CoA synthetase alpha subunit: sucD (NTHI723_00450); succinyl-CoA synthetase beta subunit: sucC (NTHI723_00451).
- Succinate <=> Fumarate. Quinone + Succinate <=> Hydroquinone + Fumarate (R02164, EC 1.3.5.1). Catalysed by succinate dehydrogenase flavoprotein subunit: frdA (NTHI723_00773); succinate dehydrogenase iron-sulfur subunit: frdB (NTHI723_00774); succinate dehydrogenase subunit C: frdC (NTHI723_00775); succinate dehydrogenase subunit D: frdD (NTHI723_00776).
- L-Threonine <=> 2-Oxobutanoate. L-Threonine <=> 2-Oxobutanoate + Ammonia (R00996, EC 4.3.1.19). Catalysed by threonine dehydratase: ilvA.
- Fe-coproporphyrin III <=> Coproporphyrin III. Fe-coproporphyrin III + 2 H+ <=> Coproporphyrin III + Fe2+ (R11329, EC 4.99.1.9). Catalysed by protoporphyrin/coproporphyrin ferrochelatase: hemH.
- Aminofructose 6-phosphate <=> Iminoerythrose 4-phosphate. Aminofructose 6-phosphate + D-Ribose 5-phosphate <=> Iminoerythrose 4-phosphate + Sedoheptulose 7-phosphate (R06590, EC 2.2.1.1). Catalysed by transketolase: tktA.
- AMP <=> ADP. ATP + AMP <=> 2 ADP (R00127, EC 2.7.4.3). Catalysed by adenylate kinase: adk (NTHI723_01337).
- IMP <=> 1-(5'-Phosphoribosyl)-5-formamido-4-imidazolecarboxamide. IMP + H2O <=> 1-(5'-Phosphoribosyl)-5-formamido-4-imidazolecarboxamide (R01127, EC 3.5.4.10). Catalysed by phosphoribosylaminoimidazolecarboxamide formyltransferase / IMP cyclohydrolase: purH (NTHI723_00729).
- IMP <=> Xanthosine 5'-phosphate. IMP + NAD+ + H2O <=> Xanthosine 5'-phosphate + NADH + H+ (R01130, EC 1.1.1.205). Catalysed by IMP dehydrogenase: guaB (NTHI723_01476).
- Xanthosine 5'-phosphate <=> Xanthine. Xanthosine 5'-phosphate + Diphosphate <=> Xanthine + 5-Phospho-alpha-D-ribose 1-diphosphate (R02142, EC 2.4.2.22, 2.4.2.8). Catalysed by hypoxanthine phosphoribosyltransferase: hpt (NTHI723_00491); xanthine phosphoribosyltransferase: gpt_1 (NTHI723_01012), gpt_2 (NTHI723_01028).
- Xanthosine 5'-phosphate <=> Xanthosine. Xanthosine 5'-phosphate + H2O <=> Xanthosine + Orthophosphate (R02719, EC 3.1.3.5). Catalysed by 5'-nucleotidase: NTHI723_00067; 5'/3'-nucleotidase: surE (NTHI723_01002); 5'-nucleotidase / UDP-sugar diphosphatase: NTHI723_01498.
- Xanthosine <=> Xanthine. Xanthosine + Orthophosphate <=> Xanthine + alpha-D-Ribose 1-phosphate (R02297, EC 2.4.2.1). Catalysed by purine-nucleoside phosphorylase: deoD (NTHI723_01176).
- L-Asparagine <=> L-Aspartate. ATP + L-Aspartate + Ammonia <=> AMP + Diphosphate + L-Asparagine (R00483, EC 6.3.1.1). Catalysed by aspartate--ammonia ligase: asnA (NTHI723_01132).
- Ethanol <=> Acetaldehyde. Ethanol + NAD+ <=> Acetaldehyde + NADH + H+ (R00754, EC 1.1.1.1). Catalysed by S-(hydroxymethyl)glutathione dehydrogenase / alcohol dehydrogenase: frmA (NTHI723_01520).
- 5-Phosphoribosylamine <=> 5-Phospho-alpha-D-ribose 1-diphosphate. 5-Phosphoribosylamine + Diphosphate + L-Glutamate <=> L-Glutamine + 5-Phospho-alpha-D-ribose 1-diphosphate + H2O (R01072, EC 2.4.2.14). Catalysed by amidophosphoribosyltransferase: purF (NTHI723_00440).
- L-Leucine <=> 4-Methyl-2-oxopentanoate. L-Leucine + 2-Oxoglutarate <=> 4-Methyl-2-oxopentanoate + L-Glutamate (R01090, EC 2.6.1.42). Catalysed by branched-chain amino acid aminotransferase: ilvE.
- alpha-D-Glucose <=> beta-D-Glucose (R01602, EC 5.1.3.3). Catalysed by aldose 1-epimerase: galM (NTHI723_00790).
- 5-Phosphoribosylamine <=> 5'-Phosphoribosylglycinamide. ATP + 5-Phosphoribosylamine + Glycine <=> ADP + Orthophosphate + 5'-Phosphoribosylglycinamide (R04144, EC 6.3.4.13). Catalysed by phosphoribosylamine---glycine ligase: purD (NTHI723_00728).
- 5'-Phosphoribosylglycinamide <=> 5'-Phosphoribosyl-N-formylglycinamide. 10-Formyltetrahydrofolate + 5'-Phosphoribosylglycinamide <=> Tetrahydrofolate + 5'-Phosphoribosyl-N-formylglycinamide (R04325, EC 2.1.2.2). Catalysed by phosphoribosylglycinamide formyltransferase 1: purN (NTHI723_00131).
- 5'-Phosphoribosyl-N-formylglycinamide <=> 2-(Formamido)-N1-(5'-phosphoribosyl)acetamidine. ATP + 5'-Phosphoribosyl-N-formylglycinamide + L-Glutamine + H2O <=> ADP + Orthophosphate + 2-(Formamido)-N1-(5'-phosphoribosyl)acetamidine + L-Glutamate (R04463, EC 6.3.5.3). Catalysed by phosphoribosylformylglycinamidine synthase: purL (NTHI723_00912).
- 2-(Formamido)-N1-(5'-phosphoribosyl)acetamidine <=> Aminoimidazole ribotide. ATP + 2-(Formamido)-N1-(5'-phosphoribosyl)acetamidine <=> ADP + Orthophosphate + Aminoimidazole ribotide (R04208, EC 6.3.3.1). Catalysed by phosphoribosylformylglycinamidine cyclo-ligase: purM (NTHI723_00130).
- Aminoimidazole ribotide <=> 5-Carboxyamino-1-(5-phospho-D-ribosyl)imidazole. ATP + Aminoimidazole ribotide + HCO3- <=> ADP + Orthophosphate + 5-Carboxyamino-1-(5-phospho-D-ribosyl)imidazole (R07404, EC 6.3.4.18). Catalysed by 5-(carboxyamino)imidazole ribonucleotide synthase: purK (NTHI723_00397).
- 5-Carboxyamino-1-(5-phospho-D-ribosyl)imidazole <=> 1-(5-Phospho-D-ribosyl)-5-amino-4-imidazolecarboxylate (R07405, EC 5.4.99.18). Catalysed by 5-(carboxyamino)imidazole ribonucleotide mutase: purE (NTHI723_00396).
- 1-(5-Phospho-D-ribosyl)-5-amino-4-imidazolecarboxylate <=> 1-(5'-Phosphoribosyl)-5-amino-4-(N-succinocarboxamide)-imidazole. ATP + 1-(5-Phospho-D-ribosyl)-5-amino-4-imidazolecarboxylate + L-Aspartate <=> ADP + Orthophosphate + 1-(5'-Phosphoribosyl)-5-amino-4-(N-succinocarboxamide)-imidazole (R04591, EC 6.3.2.6). Catalysed by phosphoribosylaminoimidazole-succinocarboxamide synthase: purC (NTHI723_01741).
- 1-(5'-Phosphoribosyl)-5-amino-4-(N-succinocarboxamide)-imidazole <=> 1-(5'-Phosphoribosyl)-5-amino-4-imidazolecarboxamide. 1-(5'-Phosphoribosyl)-5-amino-4-(N-succinocarboxamide)-imidazole <=> Fumarate + 1-(5'-Phosphoribosyl)-5-amino-4-imidazolecarboxamide (R04559, EC 4.3.2.2). Catalysed by adenylosuccinate lyase: purB (NTHI723_01067).
- 1-(5'-Phosphoribosyl)-5-amino-4-imidazolecarboxamide <=> 1-(5'-Phosphoribosyl)-5-formamido-4-imidazolecarboxamide. 10-Formyltetrahydrofolate + 1-(5'-Phosphoribosyl)-5-amino-4-imidazolecarboxamide <=> Tetrahydrofolate + 1-(5'-Phosphoribosyl)-5-formamido-4-imidazolecarboxamide (R04560, EC 2.1.2.3). Catalysed by phosphoribosylaminoimidazolecarboxamide formyltransferase / IMP cyclohydrolase: purH.
- UDP-glucose <=> D-Glucose 1-phosphate. UTP + D-Glucose 1-phosphate <=> Diphosphate + UDP-glucose (R00289, EC 2.7.7.9). Catalysed by UTP--glucose-1-phosphate uridylyltransferase: galU (NTHI723_00796).
- Enzyme N6-(dihydrolipoyl)lysine + NAD+ <=> Enzyme N6-(lipoyl)lysine + NADH + H+ (R07618, EC 1.8.1.4). Catalysed by dihydrolipoyl dehydrogenase: lpdA.

Other genes on the map:
- glpE (NTHI723_01023): Thiosulfate sulfurtransferase glpE [K02439; EC 2.8.1.1]

Name of this pathway: Biosynthesis of secondary metabolites - Haemophilus influenzae 723
KEGG pathway hix01110

Modules complete in this genome:
- Valine/isoleucine biosynthesis, pyruvate => valine / 2-oxobutanoate => isoleucine (M00019)
- Cysteine biosynthesis, serine => cysteine (M00021)
- Shikimate pathway, phosphoenolpyruvate + erythrose-4P => chorismate (M00022)
- Tryptophan biosynthesis, chorismate => tryptophan (M00023)
- Histidine biosynthesis, PRPP => histidine (M00026)
- Threonine biosynthesis, aspartate => homoserine => threonine (M00018)
- Leucine biosynthesis, 2-oxoisovalerate => 2-oxoisocaproate (M00432)
